AGORA2 Salmonella enterica subsp enterica serovar Enteritidis str 77 0424: Plant polysaccharide degradation
Organism: Salmonella enterica subsp enterica serovar Enteritidis str 77 0424
3 reactions and 1 gene.

reaction | equation | compartment | EC | gene rule | PMID
GALS3: a-galactosidase (melibiose) | Water + Melibiose → D-Galactose + D-glucose | cytosol | 3.2.1.22 | SEEE0424_RS39665 | -
STYSGH: a-galactosidase (stachyose) | Water + Stachyose ⇌ D-Galactose + Raffinose | cytosol | 3.2.1.22 | SEEE0424_RS39665 | -
RAFGH: Raffinose galactohydrolase | Water + Raffinose → D-Galactose + Sucrose | cytosol | 3.2.1.22 | SEEE0424_RS39665 | -